Fatty acid degradation in Yarrowia lipolytica
Subsystem of v4.1.2 (Halion1/dFBA-Y.lipo), a genome-scale metabolic model of Yarrowia lipolytica. It holds 81 reactions and 25 genes.

1. acetyl-CoA C-acyltransferase (palmitoyl-CoA) (y000100), EC 2.3.1.16
   3-oxooctadecanoyl-CoA + coenzyme A → acetyl-CoA + palmitoyl-CoA  (peroxisome)
   Genes: YALI0E18568g
   Note: Reaction included due to orthology and bidirectional BLAST with S. cerevisiae gene, added by getModelFromHomology

2. acyl-CoA oxidase (hexadecanoyl-CoA) (y000123), EC 1.3.3.6
   oxygen + palmitoyl-CoA → hexadec-2-enoyl-CoA + hydrogen peroxide  (peroxisome)
   Genes: YALI0D24750g

3. fatty-acid--CoA ligase (hexadecanoate) (y000402), EC 6.2.1.3
   ATP + coenzyme A + palmitate ⇌ AMP + palmitoyl-CoA + diphosphate  (peroxisome)
   Genes: YALI0E16016g
   KEGG R01280
   Note: Reaction included due to orthology with S. cerevisiae gene

4. acetyl-CoA C-acyltransferase (tetracosanoyl-CoA) (y000101), EC 2.3.1.16
   3-oxohexacosanoyl-CoA + coenzyme A → acetyl-CoA + tetracosanoyl-CoA  (peroxisome)
   Genes: YALI0E18568g
   Note: Reaction included due to orthology and bidirectional BLAST with S. cerevisiae gene, added by getModelFromHomology

5. acyl-CoA oxidase (tetracosanoyl-CoA) (y002241), EC 1.3.3.6
   oxygen + tetracosanoyl-CoA → hydrogen peroxide + trans-tetracos-2-enoyl-CoA  (peroxisome)
   Genes: YALI0E32835g or YALI0E06567g or YALI0D24750g or YALI0C23859g or YALI0E27654g or YALI0F10857g
   Evidence: PMID 12697341
   Note: POX2, POX4, POX5

6. acetyl-CoA C-acyltransferase (myristoyl-CoA) (y000102), EC 2.3.1.16
   3-oxopalmitoyl-CoA + coenzyme A → acetyl-CoA + myristoyl-CoA  (peroxisome)
   Genes: YALI0E18568g
   KEGG R03991
   Note: Reaction included due to orthology and bidirectional BLAST with S. cerevisiae gene, added by getModelFromHomology

7. acyl-CoA oxidase (tetradecanoyl-CoA) (y000125), EC 1.3.3.6
   myristoyl-CoA + oxygen → hydrogen peroxide + trans-tetradec-2-enoyl-CoA  (peroxisome)
   Genes: YALI0D24750g

8. fatty-acid--CoA ligase (tetradecanoate) (y000412), EC 6.2.1.3
   ATP + coenzyme A + myristate ⇌ AMP + myristoyl-CoA + diphosphate  (peroxisome)
   Genes: YALI0E16016g
   Note: Reaction included due to orthology with S. cerevisiae gene

9. acetyl-CoA C-acetyltransferase (y000103), EC 2.3.1.9
   2 acetyl-CoA → acetoacetyl-CoA + coenzyme A  (cytoplasm)
   Genes: YALI0B08536g or YALI0E11099g

10. acetyl-CoA C-acetyltransferase (y000104), EC 2.3.1.9
   2 acetyl-CoA → acetoacetyl-CoA + coenzyme A  (mitochondrion)
   Genes: YALI0B08536g or YALI0E11099g

11. acetyl-CoA C-acyltransferase (lauroyl-CoA) (y000105), EC 2.3.1.16
   3-oxotetradecanoyl-CoA + coenzyme A → acetyl-CoA + lauroyl-CoA  (peroxisome)
   Genes: YALI0E18568g
   KEGG R03858
   Note: Reaction included due to orthology and bidirectional BLAST with S. cerevisiae gene, added by getModelFromHomology

12. acyl-CoA oxidase (dodecanoyl-CoA) (y000121), EC 1.3.3.6
   lauroyl-CoA + oxygen → hydrogen peroxide + trans-dodec-2-enoyl-CoA  (peroxisome)
   Genes: YALI0D24750g

13. fatty-acid--CoA ligase (dodecanoate) (y000400), EC 6.2.1.3
   ATP + coenzyme A + laurate ⇌ AMP + lauroyl-CoA + diphosphate  (peroxisome)
   Genes: YALI0E16016g
   Note: Reaction included due to orthology with S. cerevisiae gene

14. acetyl-CoA C-acyltransferase (octanoyl-CoA) (y000106), EC 2.3.1.16
   3-oxodecanoyl-CoA + coenzyme A → acetyl-CoA + octanoyl-CoA  (peroxisome)
   Genes: YALI0E18568g
   KEGG R03778
   Note: Reaction included due to orthology and bidirectional BLAST with S. cerevisiae gene, added by getModelFromHomology

15. fatty-acid--CoA ligase (octanoate) (y000410), EC 6.2.1.3
   ATP + coenzyme A + octanoate ⇌ AMP + octanoyl-CoA + diphosphate  (peroxisome)
   Genes: YALI0E16016g
   Note: Reaction included due to orthology with S. cerevisiae gene

16. acyl-CoA oxidase (octanoyl-CoA) (y002238), EC 1.3.3.6
   octanoyl-CoA + oxygen → hydrogen peroxide + trans-oct-2-enoyl-CoA  (peroxisome)
   Genes: YALI0D24750g or YALI0D27654g or YALI0C23859g
   Evidence: PMID 12697341
   Note: POX3, POX4, POX5

17. acetyl-CoA C-acyltransferase (decanoyl-CoA) (y000107), EC 2.3.1.16
   3-oxolauroyl-CoA + coenzyme A → acetyl-CoA + decanoyl-CoA  (peroxisome)
   Genes: YALI0E18568g
   KEGG R04742
   Note: Reaction included due to orthology and bidirectional BLAST with S. cerevisiae gene, added by getModelFromHomology

18. acyl-CoA oxidase (decanoyl-CoA) (y000120), EC 1.3.3.6
   decanoyl-CoA + oxygen → hydrogen peroxide + trans-dec-2-enoyl-CoA  (peroxisome)
   Genes: YALI0D24750g

19. fatty-acid--CoA ligase (decanoate) (y000399), EC 6.2.1.3
   ATP + coenzyme A + decanoate ⇌ AMP + decanoyl-CoA + diphosphate  (peroxisome)
   Genes: YALI0E16016g
   Note: Reaction included due to orthology with S. cerevisiae gene

20. acyl-CoA oxidase (hexacosanoyl-CoA) (y000122), EC 1.3.3.6
   hexacosanoyl-CoA + oxygen → hydrogen peroxide + trans-hexacos-2-enoyl-CoA  (peroxisome)
   Genes: YALI0D24750g

21. mitochondrial alcohol dehydrogenase (y000165), EC 1.1.1.1
   acetaldehyde + H+ + NADH → ethanol + NAD  (mitochondrion)
   Genes: YALI0A15147g or YALI0A16379g or YALI0D25630g or YALI0E07766g or YALI0E17787g
   Evidence: PMID 12499363
   KEGG R00754
   Note: Reaction included due to orthology with S. cerevisiae gene, added by getModelFromHomology

22. aldehyde dehydrogenase (2-methylbutanol, NAD) (y000166), EC 1.1.1.-, 1.1.1.1, 1.1.1.284
   2-methylbutanal + H+ + NADH → 2-methylbutanol + NAD  (cytoplasm)
   Genes: YALI0A15147g or YALI0A16379g or YALI0D25630g or YALI0E07766g or YALI0E17787g or YALI0F09603g
   Evidence: PMID 12702265
   Note: Reaction included due to orthology with S. cerevisiae gene, added by getModelFromHomology

23. aldehyde dehydrogenase (2-methylbutanol, NAD) (y000167), EC 1.1.1.1
   2-methylbutanal + H+ + NADH → 2-methylbutanol + NAD  (mitochondrion)
   Genes: YALI0A15147g or YALI0A16379g or YALI0D25630g or YALI0E07766g or YALI0E17787g
   Evidence: PMID 12499363
   Note: Reaction included due to orthology with S. cerevisiae gene, added by getModelFromHomology

24. aldehyde dehydrogenase (2-phenylethanol, NAD) (y000169), EC 1.1.1.-, 1.1.1.1, 1.1.1.284
   H+ + NADH + phenylacetaldehyde → 2-phenylethanol + NAD  (cytoplasm)
   Genes: YALI0A15147g or YALI0A16379g or YALI0D25630g or YALI0E07766g or YALI0E17787g or YALI0F09603g
   Evidence: PMID 12702265
   KEGG R02611
   Note: Reaction included due to orthology with S. cerevisiae gene, added by getModelFromHomology

25. aldehyde dehydrogenase (2-phenylethanol, NAD) (y000170), EC 1.1.1.1
   H+ + NADH + phenylacetaldehyde → 2-phenylethanol + NAD  (mitochondrion)
   Genes: YALI0A15147g or YALI0A16379g or YALI0D25630g or YALI0E07766g or YALI0E17787g
   Evidence: PMID 12499363
   KEGG R02611
   Note: Reaction included due to orthology with S. cerevisiae gene, added by getModelFromHomology

26. aldehyde dehydrogenase (acetylaldehyde, NAD) (y000174), EC 1.2.1.5
   acetaldehyde + H2O + NAD → acetate + 2 H+ + NADH  (mitochondrion)
   Genes: YALI0C03025g or YALI0D07942g or YALI0E00264g or YALI0F04444g
   Evidence: PMID 15256563
   KEGG R00710
   Note: Reaction included due to orthology with S. cerevisiae gene, added by getModelFromHomology

27. aldehyde dehydrogenase (acetylaldehyde, NADP) (y000175), EC 1.2.1.5
   acetaldehyde + H2O + NADP(+) → acetate + 2 H+ + NADPH  (mitochondrion)
   Genes: YALI0C03025g or YALI0D07942g or YALI0E00264g or YALI0F04444g
   Evidence: PMID 15256563
   KEGG R00711
   Note: Reaction included due to orthology with S. cerevisiae gene, added by getModelFromHomology

28. aldehyde dehydrogenase (indole-3-acetaldehyde, NAD) (y000176), EC 1.2.1.5
   H2O + indol-3-ylacetaldehyde + NAD → 2 H+ + indole-3-acetate + NADH  (mitochondrion)
   Genes: YALI0C03025g or YALI0D07942g or YALI0E00264g or YALI0F04444g
   KEGG R02678
   Note: Reaction included due to orthology with S. cerevisiae gene, added by getModelFromHomology

29. aldehyde dehydrogenase (indole-3-acetaldehyde, NADP) (y000177), EC 1.2.1.4
   H2O + indol-3-ylacetaldehyde + NADP(+) → 2 H+ + indole-3-acetate + NADPH  (cytoplasm)
   Genes: YALI0C03025g or YALI0D07942g or YALI0E00264g or YALI0F04444g
   Note: Reaction included due to orthology with S. cerevisiae gene, added by getModelFromHomology

30. aldehyde dehydrogenase (indole-3-acetaldehyde, NADP) (y000178), EC 1.2.1.5
   H2O + indol-3-ylacetaldehyde + NADP(+) → 2 H+ + indole-3-acetate + NADPH  (mitochondrion)
   Genes: YALI0C03025g or YALI0D07942g or YALI0E00264g or YALI0F04444g
   Evidence: PMID 9675847
   Note: Reaction included due to orthology with S. cerevisiae gene, added by getModelFromHomology

31. aldehyde dehydrogenase (isoamyl alcohol, NAD) (y000179), EC 1.1.1.-, 1.1.1.1, 1.1.1.284
   3-methylbutanal + H+ + NADH → isoamylol + NAD  (cytoplasm)
   Genes: YALI0A15147g or YALI0A16379g or YALI0D25630g or YALI0E07766g or YALI0E17787g or YALI0F09603g
   Evidence: PMID 12702265
   KEGG R05685
   Note: Reaction included due to orthology with S. cerevisiae gene, added by getModelFromHomology

32. aldehyde dehydrogenase (isoamyl alcohol, NAD) (y000180), EC 1.1.1.1
   3-methylbutanal + H+ + NADH → isoamylol + NAD  (mitochondrion)
   Genes: YALI0A15147g or YALI0A16379g or YALI0D25630g or YALI0E07766g or YALI0E17787g
   Evidence: PMID 12499363
   KEGG R05685
   Note: Reaction included due to orthology with S. cerevisiae gene, added by getModelFromHomology

33. aldehyde dehydrogenase (isobutyl alcohol, NAD) (y000182), EC 1.1.1.-, 1.1.1.1, 1.1.1.284
   H+ + isobutyraldehyde + NADH → isobutanol + NAD  (cytoplasm)
   Genes: YALI0A15147g or YALI0A16379g or YALI0D25630g or YALI0E07766g or YALI0E17787g or YALI0F09603g
   Evidence: PMID 12702265
   Note: Reaction included due to orthology with S. cerevisiae gene, added by getModelFromHomology

34. aldehyde dehydrogenase (isobutyl alcohol, NAD) (y000183), EC 1.1.1.1
   H+ + isobutyraldehyde + NADH → isobutanol + NAD  (mitochondrion)
   Genes: YALI0A15147g or YALI0A16379g or YALI0D25630g or YALI0E07766g or YALI0E17787g
   Evidence: PMID 12499363
   Note: Reaction included due to orthology with S. cerevisiae gene, added by getModelFromHomology

35. aldehyde dehydrogenase (tryptophol, NAD) (y000186), EC 1.1.1.-, 1.1.1.1, 1.1.1.284
   H+ + indol-3-ylacetaldehyde + NADH → NAD + tryptophol  (cytoplasm)
   Genes: YALI0A15147g or YALI0A16379g or YALI0D25630g or YALI0E07766g or YALI0E17787g or YALI0F09603g
   Evidence: PMID 12702265
   KEGG R02679
   Note: Reaction included due to orthology with S. cerevisiae gene, added by getModelFromHomology

36. aldehyde dehydrogenase (tryptophol, NAD) (y000187), EC 1.1.1.1
   H+ + indol-3-ylacetaldehyde + NADH → NAD + tryptophol  (mitochondrion)
   Genes: YALI0A15147g or YALI0A16379g or YALI0D25630g or YALI0E07766g or YALI0E17787g
   Evidence: PMID 12499363
   KEGG R02679
   Note: Reaction included due to orthology with S. cerevisiae gene, added by getModelFromHomology

37. Aminobutyraldehyde dehydrogenase (y000201), EC 1.2.1.5
   4-aminobutanal + H2O + NAD → gamma-aminobutyrate + 2 H+ + NADH  (mitochondrion)
   Genes: YALI0C03025g or YALI0D07942g or YALI0E00264g or YALI0F04444g
   KEGG R02549

38. formaldehyde dehydrogenase (y000443), EC 1.1.1.-, 1.1.1.1, 1.1.1.284
   formaldehyde + glutathione + NAD → H+ + NADH + S-formylglutathione  (cytoplasm)
   Genes: YALI0F09603g
   Note: Reaction included due to orthology and bidirectional BLAST with S. cerevisiae gene, added by getModelFromHomology

39. fatty-acid--CoA ligase (dodecanoate), ER membrane (y002194), EC 6.2.1.3
   coenzyme A + ATP + laurate ⇌ lauroyl-CoA + AMP + diphosphate  (endoplasmic reticulum membrane)
   Genes: YALI0D17864g
   Evidence: PMID 22345606
   Note: Reaction included due to orthology and bidirectional BLAST with S. cerevisiae gene, added by getModelFromHomology

40. fatty-acid--CoA ligase (tetradecanoate), ER membrane (y002195), EC 6.2.1.3
   coenzyme A + ATP + myristate ⇌ myristoyl-CoA + AMP + diphosphate  (endoplasmic reticulum membrane)
   Genes: YALI0D17864g
   Evidence: PMID 22345606
   Note: Reaction included due to orthology and bidirectional BLAST with S. cerevisiae gene, added by getModelFromHomology

41. fatty-acid--CoA ligase (hexadecanoate), ER membrane (y002196), EC 6.2.1.3
   coenzyme A + ATP + palmitate ⇌ palmitoyl-CoA + AMP + diphosphate  (endoplasmic reticulum membrane)
   Genes: YALI0D17864g
   Evidence: PMID 22345606
   Note: Reaction included due to orthology and bidirectional BLAST with S. cerevisiae gene, added by getModelFromHomology

42. fatty-acid--CoA ligase (hexadecenoate), ER membrane (y002197), EC 6.2.1.3
   coenzyme A + ATP + palmitoleate ⇌ palmitoleoyl-CoA + AMP + diphosphate  (endoplasmic reticulum membrane)
   Genes: YALI0D17864g
   Evidence: PMID 22345606
   Note: Reaction included due to orthology and bidirectional BLAST with S. cerevisiae gene, added by getModelFromHomology

43. fatty-acid--CoA ligase (octadecanoate), ER membrane (y002198), EC 6.2.1.3
   coenzyme A + ATP + stearate ⇌ stearoyl-CoA + AMP + diphosphate  (endoplasmic reticulum membrane)
   Genes: YALI0D17864g
   Evidence: PMID 22345606
   Note: Reaction included due to orthology and bidirectional BLAST with S. cerevisiae gene, added by getModelFromHomology

44. fatty-acid--CoA ligase (octadecenoate), ER membrane (y002199), EC 6.2.1.3
   coenzyme A + ATP + oleate ⇌ oleoyl-CoA + AMP + diphosphate  (endoplasmic reticulum membrane)
   Genes: YALI0D17864g
   Evidence: PMID 22345606
   Note: Reaction included due to orthology and bidirectional BLAST with S. cerevisiae gene, added by getModelFromHomology

45. fatty-acid--CoA ligase (dodecanoate), lipid particle (y002200), EC 6.2.1.3
   coenzyme A + ATP + laurate ⇌ diphosphate + AMP + lauroyl-CoA  (lipid particle)
   Genes: YALI0D17864g
   Evidence: PMID 22345606
   Note: Reaction included due to orthology and bidirectional BLAST with S. cerevisiae gene, added by getModelFromHomology

46. fatty-acid--CoA ligase (tetradecanoate), lipid particle (y002201), EC 6.2.1.3
   coenzyme A + ATP + myristate ⇌ diphosphate + AMP + myristoyl-CoA  (lipid particle)
   Genes: YALI0D17864g
   Evidence: PMID 22345606
   Note: Reaction included due to orthology and bidirectional BLAST with S. cerevisiae gene, added by getModelFromHomology

47. fatty-acid--CoA ligase (hexadecanoate), lipid particle (y002202), EC 6.2.1.3
   coenzyme A + ATP + palmitate ⇌ diphosphate + AMP + palmitoyl-CoA  (lipid particle)
   Genes: YALI0D17864g
   Evidence: PMID 22345606
   Note: Reaction included due to orthology and bidirectional BLAST with S. cerevisiae gene, added by getModelFromHomology

48. fatty-acid--CoA ligase (hexadecenoate), lipid particle (y002203), EC 6.2.1.3
   coenzyme A + ATP + palmitoleate ⇌ diphosphate + AMP + palmitoleoyl-CoA  (lipid particle)
   Genes: YALI0D17864g
   Evidence: PMID 22345606
   Note: Reaction included due to orthology and bidirectional BLAST with S. cerevisiae gene, added by getModelFromHomology

49. fatty-acid--CoA ligase (octadecanoate), lipid particle (y002204), EC 6.2.1.3
   coenzyme A + ATP + stearate ⇌ diphosphate + AMP + stearoyl-CoA  (lipid particle)
   Genes: YALI0D17864g
   Evidence: PMID 22345606
   Note: Reaction included due to orthology and bidirectional BLAST with S. cerevisiae gene, added by getModelFromHomology

50. fatty-acid--CoA ligase (octadecenoate), lipid particle (y002205), EC 6.2.1.3
   coenzyme A + ATP + oleate ⇌ diphosphate + AMP + oleoyl-CoA  (lipid particle)
   Genes: YALI0D17864g
   Evidence: PMID 22345606
   Note: Reaction included due to orthology and bidirectional BLAST with S. cerevisiae gene, added by getModelFromHomology

51. fatty-acid--CoA ligase (arachidate), cell envelope (y002209), EC 6.2.1.3
   ATP + coenzyme A + arachidate ⇌ AMP + diphosphate + icosanoyl-CoA  (cell envelope)
   Genes: YALI0D17864g
   Evidence: PMID 22345606
   Note: Reaction included due to orthology and bidirectional BLAST with S. cerevisiae gene, added by getModelFromHomology

52. fatty-acid--CoA ligase (behenate), cell envelope (y002210), EC 6.2.1.3
   ATP + coenzyme A + behenate ⇌ AMP + diphosphate + docosanoyl-CoA  (cell envelope)
   Genes: YALI0D17864g
   Evidence: PMID 22345606
   Note: Reaction included due to orthology and bidirectional BLAST with S. cerevisiae gene, added by getModelFromHomology

53. fatty-acid--CoA ligase (lignoceric acid), cell envelope (y002211), EC 6.2.1.3
   ATP + coenzyme A + lignoceric acid ⇌ AMP + diphosphate + tetracosanoyl-CoA  (cell envelope)
   Genes: YALI0D17864g
   Evidence: PMID 22345606
   Note: Reaction included due to orthology and bidirectional BLAST with S. cerevisiae gene, added by getModelFromHomology

54. fatty-acid--CoA ligase (cerotic acid), cell envelope (y002212), EC 6.2.1.3
   ATP + coenzyme A + cerotic acid ⇌ AMP + diphosphate + hexacosanoyl-CoA  (cell envelope)
   Genes: YALI0D17864g
   Evidence: PMID 22345606
   Note: Reaction included due to orthology and bidirectional BLAST with S. cerevisiae gene, added by getModelFromHomology

55. acyl-CoA oxidase (palmitoleoyl-CoA) (y002242), EC 1.3.3.6
   oxygen + palmitoleoyl-CoA → hydrogen peroxide + trans-2,cis-9-hexadecadienoyl-CoA  (peroxisome)
   Genes: YALI0E32835g or YALI0E06567g or YALI0D24750g or YALI0C23859g or YALI0E27654g or YALI0F10857g
   Evidence: PMID 12697341
   Note: POX2, POX4, POX5

56. acyl-CoA oxidase (oleoyl-CoA) (y002245), EC 1.3.3.6
   oleoyl-CoA + oxygen → hydrogen peroxide + trans-2,cis-9-octadecadienoyl-CoA  (peroxisome)
   Genes: YALI0E32835g or YALI0E06567g or YALI0D24750g or YALI0C23859g or YALI0E27654g or YALI0F10857g
   Evidence: PMID 12697341
   Note: POX2, POX4, POX5

57. acetyl-CoA C-acyltransferase (acetyl-CoA) (y002283), EC 2.3.1.16
   coenzyme A + acetoacetyl-CoA → 2 acetyl-CoA  (peroxisome)
   Genes: YALI0E18568g
   Evidence: PMID 12697341
   Note: Reaction included due to orthology and bidirectional BLAST with S. cerevisiae gene, added by getModelFromHomology

58. acetyl-CoA C-acyltransferase (butanoyl-CoA) (y002284), EC 2.3.1.16
   coenzyme A + 3-oxohexanoyl-CoA → acetyl-CoA + butanoyl-CoA  (peroxisome)
   Genes: YALI0E18568g
   Evidence: PMID 12697341
   Note: Reaction included due to orthology and bidirectional BLAST with S. cerevisiae gene, added by getModelFromHomology

59. acyl-CoA oxidase (butanoyl-CoA) (y002236), EC 1.3.3.6
   oxygen + butanoyl-CoA → hydrogen peroxide + trans-but-2-enoyl-CoA  (peroxisome)
   Genes: YALI0D24750g or YALI0D27654g or YALI0C23859g
   Evidence: PMID 12697341
   Note: POX3, POX4, POX5

60. acetyl-CoA C-acyltransferase (hexanoyl-CoA) (y002285), EC 2.3.1.16
   coenzyme A + 3-oxooctanoyl-CoA → acetyl-CoA + hexanoyl-CoA  (peroxisome)
   Genes: YALI0E18568g
   Evidence: PMID 12697341
   Note: Reaction included due to orthology and bidirectional BLAST with S. cerevisiae gene, added by getModelFromHomology

61. acyl-CoA oxidase (hexanoyl-CoA) (y002237), EC 1.3.3.6
   oxygen + hexanoyl-CoA → hydrogen peroxide + trans-hex-2-enoyl-CoA  (peroxisome)
   Genes: YALI0D24750g or YALI0D27654g or YALI0C23859g
   Evidence: PMID 12697341
   Note: POX3, POX4, POX5

62. acetyl-CoA C-acyltransferase (stearoyl-CoA) (y002286), EC 2.3.1.16
   coenzyme A + 3-oxoicosanoyl-CoA → acetyl-CoA + stearoyl-CoA  (peroxisome)
   Genes: YALI0E18568g
   Evidence: PMID 12697341
   Note: Reaction included due to orthology and bidirectional BLAST with S. cerevisiae gene, added by getModelFromHomology

63. acyl-CoA oxidase (octadecanoyl-CoA) (y000124), EC 1.3.3.6
   oxygen + stearoyl-CoA → hydrogen peroxide + trans-octadec-2-enoyl-CoA  (peroxisome)
   Genes: YALI0D24750g

64. acetyl-CoA C-acyltransferase (icosanoyl-CoA) (y002287), EC 2.3.1.16
   coenzyme A + 3-oxodocosanoyl-CoA → acetyl-CoA + icosanoyl-CoA  (peroxisome)
   Genes: YALI0E18568g
   Evidence: PMID 12697341
   Note: Reaction included due to orthology and bidirectional BLAST with S. cerevisiae gene, added by getModelFromHomology

65. acyl-CoA oxidase (icosanoyl-CoA) (y002239), EC 1.3.3.6
   oxygen + icosanoyl-CoA → hydrogen peroxide + trans-icos-2-enoyl-CoA  (peroxisome)
   Genes: YALI0E32835g or YALI0E06567g or YALI0D24750g or YALI0C23859g or YALI0E27654g or YALI0F10857g
   Evidence: PMID 12697341
   Note: POX2, POX4, POX5

66. acetyl-CoA C-acyltransferase (docosanoyl-CoA) (y002288), EC 2.3.1.16
   coenzyme A + 3-oxotetracosanoyl-CoA → acetyl-CoA + docosanoyl-CoA  (peroxisome)
   Genes: YALI0E18568g
   Evidence: PMID 12697341
   Note: Reaction included due to orthology and bidirectional BLAST with S. cerevisiae gene, added by getModelFromHomology

67. acyl-CoA oxidase (docosanoyl-CoA) (y002240), EC 1.3.3.6
   oxygen + docosanoyl-CoA → hydrogen peroxide + trans-docos-2-enoyl-CoA  (peroxisome)
   Genes: YALI0E32835g or YALI0E06567g or YALI0D24750g or YALI0C23859g or YALI0E27654g or YALI0F10857g
   Evidence: PMID 12697341
   Note: POX2, POX4, POX5

68. acetyl-CoA C-acyltransferase (cis-tetradec-7-enoyl-CoA) (y002289), EC 2.3.1.16
   coenzyme A + 3-oxo-cis-hexadec-9-enoyl-CoA → acetyl-CoA + cis-tetradec-7-enoyl-CoA  (peroxisome)
   Genes: YALI0E18568g
   Evidence: PMID 12697341
   Note: Reaction included due to orthology and bidirectional BLAST with S. cerevisiae gene, added by getModelFromHomology

69. acyl-CoA oxidase (cis-tetradec-7-enoyl-CoA) (y002243), EC 1.3.3.6
   oxygen + cis-tetradec-7-enoyl-CoA → hydrogen peroxide + trans-2,cis-7-tetradecadienoyl-CoA  (peroxisome)
   Genes: YALI0E32835g or YALI0E06567g or YALI0D24750g or YALI0C23859g or YALI0E27654g or YALI0F10857g
   Evidence: PMID 12697341
   Note: POX2, POX4, POX5

70. acetyl-CoA C-acyltransferase (cis-dodec-5-enoyl-CoA) (y002290), EC 2.3.1.16
   coenzyme A + 3-oxo-cis-tetradec-7-enoyl-CoA → acetyl-CoA + cis-dodec-5-enoyl-CoA  (peroxisome)
   Genes: YALI0E18568g
   Evidence: PMID 12697341
   Note: Reaction included due to orthology and bidirectional BLAST with S. cerevisiae gene, added by getModelFromHomology

71. acyl-CoA oxidase (cis-dodec-5-enoyl-CoA) (y002244), EC 1.3.3.6
   oxygen + cis-dodec-5-enoyl-CoA → hydrogen peroxide + trans-2,cis-5-dodecadienoyl-CoA  (peroxisome)
   Genes: YALI0E32835g or YALI0E06567g or YALI0D24750g or YALI0C23859g or YALI0E27654g or YALI0F10857g
   Evidence: PMID 12697341
   Note: POX2, POX4, POX5

72. acetyl-CoA C-acyltransferase (cis-dec-3-enoyl-CoA) (y002291), EC 2.3.1.16
   coenzyme A + 3-oxo-cis-dodec-5-enoyl-CoA → acetyl-CoA + cis-dec-3-enoyl-CoA  (peroxisome)
   Genes: YALI0E18568g
   Evidence: PMID 12697341
   Note: Reaction included due to orthology and bidirectional BLAST with S. cerevisiae gene, added by getModelFromHomology

73. acetyl-CoA C-acyltransferase (cis-hexadec-7-enoyl-CoA) (y002292), EC 2.3.1.16
   coenzyme A + 3-oxo-cis-octadec-9-enoyl-CoA → acetyl-CoA + cis-hexadec-7-enoyl-CoA  (peroxisome)
   Genes: YALI0E18568g
   Evidence: PMID 12697341
   Note: Reaction included due to orthology and bidirectional BLAST with S. cerevisiae gene, added by getModelFromHomology

74. acyl-CoA oxidase (cis-hexadec-7-enoyl-CoA) (y002246), EC 1.3.3.6
   oxygen + cis-hexadec-7-enoyl-CoA → hydrogen peroxide + trans-2,cis-7-hexadecadienoyl-CoA  (peroxisome)
   Genes: YALI0E32835g or YALI0E06567g or YALI0D24750g or YALI0C23859g or YALI0E27654g or YALI0F10857g
   Evidence: PMID 12697341
   Note: POX2, POX4, POX5

75. acetyl-CoA C-acyltransferase (cis-tetradec-5-enoyl-CoA) (y002293), EC 2.3.1.16
   coenzyme A + 3-oxo-cis-hexadec-7-enoyl-CoA → acetyl-CoA + cis-tetradec-5-enoyl-CoA  (peroxisome)
   Genes: YALI0E18568g
   Evidence: PMID 12697341
   Note: Reaction included due to orthology and bidirectional BLAST with S. cerevisiae gene, added by getModelFromHomology

76. acyl-CoA oxidase (cis-tetradec-5-enoyl-CoA) (y002247), EC 1.3.3.6
   oxygen + cis-tetradec-5-enoyl-CoA → hydrogen peroxide + trans-2,cis-5-tetradecadienoyl-CoA  (peroxisome)
   Genes: YALI0E32835g or YALI0E06567g or YALI0D24750g or YALI0C23859g or YALI0E27654g or YALI0F10857g
   Evidence: PMID 12697341
   Note: POX2, POX4, POX5

77. acetyl-CoA C-acyltransferase (cis-dodec-3-enoyl-CoA) (y002294), EC 2.3.1.16
   coenzyme A + 3-oxo-cis-tetradec-5-enoyl-CoA → acetyl-CoA + cis-dodec-3-enoyl-CoA  (peroxisome)
   Genes: YALI0E18568g
   Evidence: PMID 12697341
   Note: Reaction included due to orthology and bidirectional BLAST with S. cerevisiae gene, added by getModelFromHomology

78. glutaryl-CoA dehydrogenase (y300052)
   FAD + glutaryl-CoA → carbon dioxide + FADH2 + crotonoyl-CoA  (mitochondrion)
   Genes: YALI0E33517g and YALI0E16929g and YALI0D20768g
   Note: Manual curation from iYali4

79. alcohol dehydrogenase (ethanol to acetaldehyde) (y000163), EC 1.1.1.1
   ethanol + NAD → acetaldehyde + H+ + NADH  (cytoplasm)
   Genes: YALI0A15147g or YALI0A16379g or YALI0D25630g or YALI0E07766g or YALI0E17787g
   Evidence: PMID 12702265
   KEGG R00754
   Note: Reaction included due to orthology with S. cerevisiae gene, added by getModelFromHomology

80. aldehyde dehydrogenase (acetaldehyde, NADP) (y000173), EC 1.2.1.4
   acetaldehyde + H2O + NADP(+) → acetate + 2 H+ + NADPH  (cytoplasm)
   Genes: YALI0C03025g or YALI0D07942g or YALI0E00264g or YALI0F04444g
   Evidence: PMID 15256563
   KEGG R00711
   Note: Reaction included due to orthology with S. cerevisiae gene, added by getModelFromHomology

81. alcohol dehydrogenase, (acetaldehyde to ethanol) (y002115), EC 1.1.1.1
   acetaldehyde + H+ + NADH → ethanol + NAD  (cytoplasm)
   Genes: YALI0A15147g or YALI0A16379g or YALI0D25630g or YALI0E07766g or YALI0E17787g
   Evidence: PMID 12499363
   KEGG R00754